Nicotinate and nicotinamide metabolism in an organism or community that the file does not name
Subsystem of bin16_IDBA_re-assembly_contigs.fa_assembly.RAST.mdl (vicru93/Community-scale-metabolic-modelling-in-AD), a genome-scale metabolic model of an organism or community that the file does not name. It holds 14 reactions and 22 genes.
The model file names no subsystems; reactions are grouped by the subsystem or pathway that their identifiers have in BiGG, VMH, KEGG or MetaCyc, so a group may be only a fragment of its pathway.

reaction | equation | compartment | EC | gene rule | PMID
rxn01670_c0: Nicotinamide ribonucleotide phosphohydrolase | H2O + Nicotinamide ribonucleotide → Phosphate + N-Ribosylnicotinamide | cytosol | 3.1.3.5 | bin16_IDBA_re-assembly_contigs.fa_assembly.RAST.CDS.1149_mRNA and bin16_IDBA_re-assembly_contigs.fa_assembly.RAST.CDS.1101 and bin16_IDBA_re-assembly_contigs.fa_assembly.RAST.CDS.1149 and bin16_IDBA_re-assembly_contigs.fa_assembly.RAST.CDS.1101_mRNA | -
rxn01646_c0: N-Ribosylnicotinamide:orthophosphate ribosyltransferase | Phosphate + N-Ribosylnicotinamide ⇌ H+ + Nicotinamide + Ribose 1-phosphate | cytosol | 2.4.2.1 | bin16_IDBA_re-assembly_contigs.fa_assembly.RAST.CDS.951 and bin16_IDBA_re-assembly_contigs.fa_assembly.RAST.CDS.951_mRNA | -
rxn00938_c0: Nicotinamide amidohydrolase | H2O + Nicotinamide → NH3 + Niacin | cytosol | 3.5.1.19, 3.5.1.4 | bin16_IDBA_re-assembly_contigs.fa_assembly.RAST.CDS.869_mRNA and bin16_IDBA_re-assembly_contigs.fa_assembly.RAST.CDS.869 | -
rxn08981_c0: nicotinic acid mononucleotide pyrophosphorylase | H2O + ATP + PRPP + Niacin → ADP + Phosphate + PPi + H+ + Nicotinate ribonucleotide | cytosol | 6.3.4.21, 2.4.2.11 | bin16_IDBA_re-assembly_contigs.fa_assembly.RAST.CDS.398 and bin16_IDBA_re-assembly_contigs.fa_assembly.RAST.CDS.398_mRNA | -
rxn02400_c0: Nicotinate D-ribonucleotide phosphohydrolase | H2O + Nicotinate ribonucleotide → Phosphate + Nicotinate D-ribonucleoside | cytosol | 3.1.3.5 | bin16_IDBA_re-assembly_contigs.fa_assembly.RAST.CDS.1149_mRNA and bin16_IDBA_re-assembly_contigs.fa_assembly.RAST.CDS.1101 and bin16_IDBA_re-assembly_contigs.fa_assembly.RAST.CDS.1149 and bin16_IDBA_re-assembly_contigs.fa_assembly.RAST.CDS.1101_mRNA | -
rxn01647_c0: Nicotinate D-ribonucleoside:orthophosphate ribosyltransferase | Phosphate + Nicotinate D-ribonucleoside ⇌ H+ + Niacin + Ribose 1-phosphate | cytosol | 2.4.2.1 | bin16_IDBA_re-assembly_contigs.fa_assembly.RAST.CDS.951 and bin16_IDBA_re-assembly_contigs.fa_assembly.RAST.CDS.951_mRNA | -
rxn01265_c0: Nicotinate D-ribonucleotide:diphosphate phosphoribosyltransferase | PPi + Nicotinate ribonucleotide ⇌ PRPP + Niacin | cytosol | 2.4.2.11 | bin16_IDBA_re-assembly_contigs.fa_assembly.RAST.CDS.398 and bin16_IDBA_re-assembly_contigs.fa_assembly.RAST.CDS.398_mRNA | -
rxn01669_c0: Nicotinamide-D-ribonucleotide amidohydrolase | H2O + Nicotinamide ribonucleotide ⇌ NH3 + Nicotinate ribonucleotide | cytosol | 3.5.1.42 | bin16_IDBA_re-assembly_contigs.fa_assembly.RAST.CDS.314 | -
rxn02155_c0: ATP:nicotinamide-nucleotide adenylyltransferase | ATP + Nicotinate ribonucleotide ⇌ PPi + Deamido-NAD | cytosol | 2.7.7.18, 2.7.7.1 | bin16_IDBA_re-assembly_contigs.fa_assembly.RAST.CDS.662_mRNA and bin16_IDBA_re-assembly_contigs.fa_assembly.RAST.CDS.662 | -
rxn00190_c0: Deamido-NAD+:L-glutamine amido-ligase (AMP-forming) | H2O + ATP + L-Glutamine + Deamido-NAD → NAD + PPi + AMP + L-Glutamate + 2 H+ | cytosol | 6.3.5.1 | bin16_IDBA_re-assembly_contigs.fa_assembly.RAST.CDS.1153 | -
rxn00138_c0: deamido-NAD+:ammonia ligase (AMP-forming) | ATP + NH3 + Deamido-NAD → NAD + PPi + AMP + 2 H+ | cytosol | 6.3.1.5, 6.3.5.1 | bin16_IDBA_re-assembly_contigs.fa_assembly.RAST.CDS.1153 | -
rxn00105_c0: ATP:nicotinamide-nucleotide adenylyltransferase | ATP + Nicotinamide ribonucleotide → NAD + PPi | cytosol | 2.7.7.18, 2.7.7.1 | bin16_IDBA_re-assembly_contigs.fa_assembly.RAST.CDS.662_mRNA and bin16_IDBA_re-assembly_contigs.fa_assembly.RAST.CDS.662 | -
rxn00083_c0: NADPH:NAD+ oxidoreductase (B-specific) | NAD + NADPH → NADH + NADP | cytosol | 1.6.1.2, 1.6.1.3, 1.6.1.1 | bin16_IDBA_re-assembly_contigs.fa_assembly.RAST.CDS.341 and bin16_IDBA_re-assembly_contigs.fa_assembly.RAST.CDS.342_mRNA and bin16_IDBA_re-assembly_contigs.fa_assembly.RAST.CDS.342 and bin16_IDBA_re-assembly_contigs.fa_assembly.RAST.CDS.343_mRNA and bin16_IDBA_re-assembly_contigs.fa_assembly.RAST.CDS.341_mRNA and bin16_IDBA_re-assembly_contigs.fa_assembly.RAST.CDS.343 | -
rxn00077_c0: ATP:NAD+ 2'-phosphotransferase | ATP + NAD ⇌ NADP + ADP + H+ | cytosol | 2.7.1.23 | bin16_IDBA_re-assembly_contigs.fa_assembly.RAST.CDS.948 and bin16_IDBA_re-assembly_contigs.fa_assembly.RAST.CDS.948_mRNA | -

Genes: bin16_IDBA_re-assembly_contigs.fa_assembly.RAST.CDS.1149_mRNA, bin16_IDBA_re-assembly_contigs.fa_assembly.RAST.CDS.1101, bin16_IDBA_re-assembly_contigs.fa_assembly.RAST.CDS.1149, bin16_IDBA_re-assembly_contigs.fa_assembly.RAST.CDS.1101_mRNA, bin16_IDBA_re-assembly_contigs.fa_assembly.RAST.CDS.1153, bin16_IDBA_re-assembly_contigs.fa_assembly.RAST.CDS.314, bin16_IDBA_re-assembly_contigs.fa_assembly.RAST.CDS.869_mRNA, bin16_IDBA_re-assembly_contigs.fa_assembly.RAST.CDS.869, bin16_IDBA_re-assembly_contigs.fa_assembly.RAST.CDS.662_mRNA, bin16_IDBA_re-assembly_contigs.fa_assembly.RAST.CDS.662, bin16_IDBA_re-assembly_contigs.fa_assembly.RAST.CDS.951, bin16_IDBA_re-assembly_contigs.fa_assembly.RAST.CDS.951_mRNA, bin16_IDBA_re-assembly_contigs.fa_assembly.RAST.CDS.398, bin16_IDBA_re-assembly_contigs.fa_assembly.RAST.CDS.398_mRNA, bin16_IDBA_re-assembly_contigs.fa_assembly.RAST.CDS.341, bin16_IDBA_re-assembly_contigs.fa_assembly.RAST.CDS.342_mRNA, bin16_IDBA_re-assembly_contigs.fa_assembly.RAST.CDS.342, bin16_IDBA_re-assembly_contigs.fa_assembly.RAST.CDS.343_mRNA, bin16_IDBA_re-assembly_contigs.fa_assembly.RAST.CDS.341_mRNA, bin16_IDBA_re-assembly_contigs.fa_assembly.RAST.CDS.343, bin16_IDBA_re-assembly_contigs.fa_assembly.RAST.CDS.948, bin16_IDBA_re-assembly_contigs.fa_assembly.RAST.CDS.948_mRNA